One subsystem of AGORA2 Acinetobacter baumannii AB 909 01 7, a genome-scale metabolic model of Acinetobacter baumannii AB 909 01 7, version 2.01: 5 reactions and 4 genes.

reaction | equation | compartment | EC | gene rule | PMID
L-Arabinonate hydro-lyase | L-Arabinonate ⇌ 2-Dehydro-3-deoxy-L-pentonate + H2O | cytosol | 4.2.1.25 | B765_RS0116280 | -
galactarate dehydratase | D-Galactarate → 5-Dehydro-4-deoxy-D-glucarate + H2O | cytosol | 4.2.1.42 | B765_RS0100230 | -
5-Dehydro-4-deoxy-D-glucarate hydro-lyase (decarboxylating), irreversible | 5-Dehydro-4-deoxy-D-glucarate + H+ → 2,5-Dioxopentanoate + CO2 + H2O | cytosol | - | B765_RS0100245 | -
glucarate dehydratase | D-glucarate(2-) → 5-Dehydro-4-deoxy-D-glucarate + H2O | cytosol | 4.2.1.40 | B765_RS0100240 | -
D-glucarate hydro-lyase | D-glucarate(2-) → 2-Dehydro-3-deoxy-D-glucarate + H2O | cytosol | 4.2.1.40 | B765_RS0100240 | -

Subsystem: Ascorbate and aldarate metabolism